AGORA2 Escherichia coli IAI1: N-glycan degradation
Organism: Escherichia coli IAI1
6 reactions and 6 genes.

- CMP-N-acetyl-beta-neuraminate(2-) + alpha-N-acetylneuraminosyl-(2->3)-beta-D-galactosyl-(1->4)-beta-D-glucosylceramide(1-) ⇌ CMP + GD3 + H+ in the cytosol. CMP-N-acetylneuraminate:alpha-N-acetylneuraminyl-2,3-beta-D-galactoside alpha-2,8-N-acetylneuraminyltransferase, encoded by ECIAI1_RS02095 or WP_000347235.1.
- alpha-N-Acetylneuraminyl-2,3-beta-D-galactosyl-R + CMP-N-acetyl-beta-neuraminate(2-) ⇌ alpha-N-Acetylneuraminyl-2,8-alpha-N-acetylneuraminyl-2,3-beta-D- galactosyl-R + CMP + H+ in the cytosol. CMP-N-acetylneuraminate:alpha-N-acetylneuraminyl-2,3-beta-D-galactoside alpha-2,8-N-acetylneuraminyltransferase, encoded by WP_000347235.1 or ECIAI1_RS02095.
- N-acetylneuraminate + GT1b ⇌ GQ1 + H2O in the cytosol. Acylneuraminyl hydrolase, encoded by WP_000871517.1.
- N-acetylneuraminate + D-galactosyl-N-acylsphingosine + H+ ⇌ N-Acetylneuraminyl-Galactosylceramide + H2O in the cytosol. Acylneuraminyl hydrolase, encoded by WP_000871517.1.
- ganglioside GM1 + H2O ⇌ N-Acetyl-D-galactosaminyl-1,4-beta-N-acetylneuraminyl-2,3-alpha-D- galactosyl-1,4-beta-D-glucosylceramide + D-Galactose in the cytosol. D-Galactosyl-N-acetyl-D-galactosaminyl-(N-acetylneuraminyl)-D- galactosyl-D-glucosylceramide galactohydrolase, encoded by ECIAI1_RS01720.
- D-Galactosyl-1,4-beta-D-glucosyl-R + UDP-D-galactose(2-) ⇌ D-Galactosyl-1,3-beta-D-galactosyl-1,4-beta-D-glucosyl-R + H+ + UDP in the cytosol. UDP-alpha-D-galactose:D-galactosyl-(1->4)-beta-D-glucosyl-R 3-beta-galactosyltransferase, encoded by WP_000139659.1 or ECIAI1_RS00915.